Histidine metabolism in Streptococcus mutans TCI 30
Subsystem of AGORA2 Streptococcus mutans TCI 30, a genome-scale metabolic model of Streptococcus mutans TCI 30, version 2.01. It holds 15 reactions and 27 genes.

- ATP + 5-Phospho-alpha-D-ribose 1-diphosphate → Diphosphate + 1-(5-Phosphoribosyl)-ATP in the cytosol. ATP phosphoribosyltransferase (EC 2.4.2.17), encoded by (KCK_RS0105725 or hisG) or (unknown gene and (WP_019321257.1 or KCK_RS0105730)). MetaNetX MNXR68424.
- H2O + 1-(5-Phosphoribosyl)-ATP → H+ + Diphosphate + 1-(5-Phosphoribosyl)-AMP in the cytosol. phosphoribosyl-ATP pyrophosphatase (EC 3.6.1.31), encoded by ((WP_019312868.1 or KCK_RS0105685) and KCK_RS0105680) or hisE. MetaNetX MNXR4426.
- H2O + 1-(5-Phosphoribosyl)-AMP → 1-(5-Phosphoribosyl)-5-[(5-phosphoribosylamino)methylideneamino]imidazole-4-carboxamide in the cytosol. phosphoribosyl-AMP cyclohydrolase (EC 3.5.4.19), encoded by KCK_RS0105680 and (WP_019312868.1 or KCK_RS0105685). MetaNetX MNXR4424.
- 1-(5-Phosphoribosyl)-5-[(5-phosphoribosylamino)methylideneamino]imidazole-4-carboxamide ⇌ 5-[(5-phospho-1-deoxyribulos-1-ylamino)methylideneamino]-1-(5-phosphoribosyl)imidazole-4-carboxamide in the cytosol. 1-(5-phosphoribosyl)-5-[(5-phosphoribosylamino)methylideneamino)imidazole-4-carboxamide isomerase (EC 5.3.1.16), encoded by KCK_RS0105695 or WP_002276905.1. MetaNetX MNXR4439.
- L-glutamine + 5-[(5-phospho-1-deoxyribulos-1-ylamino)methylideneamino]-1-(5-phosphoribosyl)imidazole-4-carboxamide → 5-Amino-1-(5-Phospho-D-ribosyl)imidazole-4-carboxamide + D-erythro-1-(Imidazol-4-yl)glycerol 3-phosphate + L-glutamate + H+ in the cytosol. Imidazole-glycerol-3-phosphate synthase (EC 2.4.2.-), encoded by KCK_RS0105700 and (KCK_RS0105690 or WP_002279558.1). MetaNetX MNXR31741.
- D-erythro-1-(Imidazol-4-yl)glycerol 3-phosphate → H2O + 3-(Imidazol-4-yl)-2-oxopropyl phosphate in the cytosol. imidazoleglycerol-phosphate dehydratase (EC 4.2.1.19), encoded by hisB or KCK_RS0105710. MetaNetX MNXR3090.
- 2-Oxoglutarate + L-Histidinol phosphate ⇌ L-glutamate + 3-(Imidazol-4-yl)-2-oxopropyl phosphate in the cytosol. Histidinol-phosphate aminotransferase (EC 2.6.1.9), encoded by (KCK_RS0105735 or WP_002263171.1) and unknown gene. MetaNetX MNXR31722.
- N-Formimidoyl-L-glutamate + H2O + H+ → Formamide + L-glutamate in the cytosol. formimidoylglutamase (EC 3.5.3.8), encoded by KCK_RS0100210 or WP_019321876.1 or KCK_RS0100205. MetaNetX MNXR33152.
- H2O + L-Histidinol phosphate → L-Histidinol + phosphate in the cytosol. histidinol-phosphatase (EC 3.1.3.15), encoded by KCK_RS0106625. MetaNetX MNXR2969.
- H2O + L-Histidinol + 2 NAD+ → 3 H+ + L-histidine + 2 NADH in the cytosol. histidinol dehydrogenase (EC 1.1.1.23), encoded by WP_002265597.1 or KCK_RS0105720. MetaNetX MNXR2968.
- H+ + L-histidine → CO2 + Histamine in the cytosol. Histidine Decarboxylase (EC 4.1.1.22, 4.1.1.28), encoded by KCK_RS0103195 or WP_002274006.1. Rhea 20843; KEGG R01167; MetaNetX MNXR100581.
- L-Histidinol + NAD+ ⇌ H+ + L-Histidinal + NADH in the cytosol. L-histidinol:NAD+ oxidoreductase, encoded by (WP_002265597.1 or KCK_RS0105720) or (WP_002265597.1 or KCK_RS0105720). MetaNetX MNXR58251.
- H2O + L-Histidinal + NAD+ → 2 H+ + L-histidine + NADH in the cytosol. L-histidinal:NAD+ oxidoreductase, encoded by (WP_002265597.1 or KCK_RS0105720) or (WP_002265597.1 or KCK_RS0105720). MetaNetX MNXR59227.
- H2O + Indole-3-acetamide → indole-3-acetate + Ammonium in the cytosol. iad[c] amidohydrolase (EC 3.5.1.4), encoded by KCK_RS0108560. MetaNetX MNXR81679.
- H2O + N-Formyl-L-aspartate ⇌ L-aspartate + Formate in the cytosol. N-Formyl-L-aspartate amidohydrolase, encoded by KCK_RS0108115.

Genes: KCK_RS0105725, hisG, WP_019321257.1, KCK_RS0105730, KCK_RS0100210, WP_019321876.1, KCK_RS0100205, KCK_RS0103195, WP_002274006.1, WP_002265597.1, KCK_RS0105720, KCK_RS0106625, KCK_RS0105735, WP_002263171.1, KCK_RS0105700, KCK_RS0105690, WP_002279558.1, hisB, KCK_RS0105710, KCK_RS0108560, KCK_RS0108115, KCK_RS0105680, WP_019312868.1, KCK_RS0105685, hisE, KCK_RS0105695, WP_002276905.1